Alternate Carbon Metabolism in an organism or community that the file does not name
Subsystem of iIS312_Amastigote_20260219_4274 (ranaabarghout/kinGEMs), a genome-scale metabolic model of an organism or community that the file does not name. It holds 6 reactions and 7 genes.
The model file names no subsystems; reactions are grouped by the subsystem or pathway that their identifiers have in BiGG, VMH, KEGG or MetaCyc, so a group may be only a fragment of its pathway.

reaction | equation | compartment | EC | gene rule | PMID
PPM: Phosphopentomutase | Alpha-D-Ribose 1-phosphate => Alpha-D-Ribose 5-phosphate | cytosol | 5.4.2.7, 5.4.2.2 | TCDM_02490 or TCDM_14025 | - Closed in the default model.
DRBK: Deoxyribokinase | ATP C10H12N5O13P3 + Deoxyribose => 2-Deoxy-D-ribose 5-phosphate + ADP C10H12N5O10P2 + H+ | cytosol | 2.7.1.15 | TCDM_01953 | - Closed in the default model.
PMANM: Phosphomannomutase | D-Mannose 1-phosphate => D-Mannose 6-phosphate | cytosol | 5.4.2.8 | TCDM_06540 | -
MAN6PI: Mannose-6-phosphate isomerase | D-Mannose 6-phosphate => D-Fructose 6-phosphate | cytosol | 5.3.1.8 | TCDM_05062 | -
ALCD19: Alcohol dehydrogenase (glycerol) | D-Glyceraldehyde + H+ + Nicotinamide adenine dinucleotide - reduced => Glycerol + Nicotinamide adenine dinucleotide | cytosol | 1.1.1.72, 1.1.1.21 | TCDM_02375 | - Closed in the default model.
ADNUC: Adenosine hydrolase | Adenosine + H2O => Adenine + D-Ribose | cytosol | 3.2.2.8, 3.2.2.7, 3.2.2.1 | TCDM_00313 | -